Aminoacyl-tRNA biosynthesis in Natronococcus occultus SP4
Subsystem of Path2Models BMID000000142326, a genome-scale metabolic model of Natronococcus occultus SP4. It holds 21 reactions and 26 genes.
The model assigns no subsystems; reactions are grouped by the KEGG pathway of their KEGG reaction, so a group may be only a fragment of its pathway. Arrows are two-way because the pipeline did not curate directions.

reaction | equation | compartment | EC | gene rule | PMID
MNXR55176_i: L-Cysteine:tRNA(Cys) ligase (AMP-forming) | H(+) + ATP + L-cysteine zwitterion + tRNA(Cys) <-> diphosphate(3-) + AMP + L-cysteinyl-tRNA(Cys) | intracellular | 6.1.1.16 | cysS [Natoc_1710] | -
MNXR48752_i: L-glutamate:tRNA(Glu) ligase (AMP-forming) | ATP + L-glutamate + tRNA(Glu) <-> diphosphate(3-) + AMP + L-glutamyl-tRNA(Glu) | intracellular | 6.1.1.17, 6.1.1.24 | NATOC_RS08555 [Natoc_1790] | -
MNXR59559_i: Glu-tRNA(Gln):L-glutamine amido-ligase(ADP-forming) | H2O + ATP + L-glutamine zwitterion + L-glutamyl-tRNA(Glu) <-> 2 H(+) + ADP + L-glutamate + Gln-tRNA(Gln) + phosphate | intracellular | 6.3.5.7 | gatD [Natoc_0410] or gatB [Natoc_0591] or gatA [Natoc_1605] or gatC [Natoc_1606] or gatE [Natoc_1718] | -
MNXR36000_i: Asp-tRNA(Asn):L-glutamine amido-ligase (ADP-forming) | H2O + ATP + L-glutamine zwitterion + L-aspartyl-tRNA(Asn) <-> 2 H(+) + ADP + L-glutamate + Asn-tRNA(Asn) + phosphate | intracellular | 6.3.5.6 | gatB [Natoc_0591] or gatA [Natoc_1605] or gatC [Natoc_1606] | -
MNXR48610_i: L-Isoleucine:tRNA(Ile) ligase (AMP-forming) | H(+) + diphosphate(3-) + AMP + L-isoleucyl-tRNA(Ile) <-> L-isoleucine zwitterion + ATP + tRNA(Ile) | intracellular | 6.1.1.5 | ileS [Natoc_0070] | -
MNXR48609_i: L-Histidine:tRNA(His) ligase (AMP-forming) | H(+) + diphosphate(3-) + AMP + L-histidyl-tRNA(His) <-> L-histidine zwitterion + ATP + tRNA(His) | intracellular | 6.1.1.21 | hisS [Natoc_2365] | -
MNXR48614_i: L-Phenylalanine:tRNA(Ala) ligase (AMP-forming) | H(+) + diphosphate(3-) + AMP + L-phenylalanyl-tRNA(Phe) <-> ATP + tRNA(Phe) + L-phenylalanine | intracellular | 6.1.1.20 | NATOC_RS12000 [Natoc_2506] or pheS [Natoc_2507] | -
MNXR48603_i: L-Arginine:tRNA(Arg) ligase (AMP-forming) | 2 H(+) + diphosphate(3-) + AMP + Arg-tRNA(Arg) <-> ATP + L-argininium(1+) + tRNA(Arg) | intracellular | 6.1.1.19 | argS [Natoc_2224] | -
MNXR48608_i: glycine:tRNA(Gly) ligase (AMP-forming) | H(+) + diphosphate(3-) + AMP + glycyl-tRNA(Gly) <-> glycine + ATP + tRNA(Gly) | intracellular | 6.1.1.14 | glyS [Natoc_4010] | -
MNXR55086_i: L-Aspartate:tRNA(Asp) ligase (AMP-forming) | ATP + L-aspartate(1-) + tRNA(Asp) <-> diphosphate(3-) + AMP + L-aspartyl-tRNA(Asn) | intracellular | 6.1.1.12, 6.1.1.23 | aspS [Natoc_2680] | -
MNXR48615_i: L-Serine:tRNA(Ser) ligase (AMP-forming) | H(+) + diphosphate(3-) + AMP + L-seryl-tRNA(Ser) <-> ATP + L-serine + tRNA(Ser) | intracellular | 6.1.1.11 | serS [Natoc_0213] | -
MNXR60695_i: L-serine:tRNASec ligase (AMP-forming) | H(+) + ATP + L-serine + tRNA(Sec) <-> diphosphate(3-) + AMP + L-seryl-tRNA(Sec) | intracellular | 6.1.1.11 | serS [Natoc_0213] | -
MNXR48613_i: L-Methionine:tRNAMet ligase (AMP-forming) | H(+) + diphosphate(3-) + AMP + Met-tRNA(Met) <-> ATP + L-methionine zwitterion + tRNA(Met) | intracellular | 6.1.1.10 | metG [Natoc_0612] | -
MNXR50045_i: L-Valine:tRNAVal ligase (AMP-forming) | H(+) + diphosphate(3-) + AMP + L-valyl-tRNA(Val) <-> L-valine zwitterion + ATP + tRNA(Val) | intracellular | 6.1.1.9 | NATOC_RS09830 [Natoc_2055] | -
MNXR39686_i: L-Alanine:tRNA(Ala) ligase (AMP-forming) | H(+) + diphosphate(3-) + AMP + Ala-tRNA(Ala) <-> ATP + L-alanine zwitterion + tRNA(Ala) | intracellular | 6.1.1.7 | alaS [Natoc_0015] or NATOC_RS09130 [Natoc_1906] | -
MNXR55679_i: L-Lysine:tRNALys ligase (AMP-forming) | H(+) + ATP + L-lysinium(1+) + MNXM95609 <-> diphosphate(3-) + AMP + L-lysyl-tRNA(Lys) | intracellular | 6.1.1.6 | lysS [Natoc_2376] | -
MNXR48611_i: L-Leucine:tRNA(Leu) ligase (AMP-forming) | H(+) + diphosphate(3-) + AMP + Leu-tRNA(Leu) <-> L-leucine zwitterion + ATP + tRNA(Leu) | intracellular | 6.1.1.4 | leuS [Natoc_2524] | -
MNXR48616_i: L-Threonine:tRNA(Thr) ligase (AMP-forming) | H(+) + diphosphate(3-) + AMP + L-threonyl-tRNA(Thr) <-> L-threonine zwitterion + ATP + tRNA(Thr) | intracellular | 6.1.1.3 | thrS [Natoc_1858] | -
MNXR48617_i: L-Tryptophan -tRNA(Trp) ligase (AMP-forming) | H(+) + diphosphate(3-) + AMP + L-tryptophyl-tRNA(Trp) <-> ATP + tRNA(Trp) + L-tryptophan zwitterion | intracellular | 6.1.1.2 | NATOC_RS12010 [Natoc_2508] or NATOC_RS15770 [Natoc_3301] | -
MNXR39679_i: L-Tyrosine:tRNA(Tyr) ligase (AMP-forming) | H(+) + diphosphate(3-) + AMP + L-tyrosyl-tRNA(Tyr) <-> ATP + L-tyrosine zwitterion + tRNA(Tyr) | intracellular | 6.1.1.1 | NATOC_RS12930 [Natoc_2693] | -
MNXR39691_i: L-proline:tRNA(Pro) ligase (AMP-forming) | H(+) + diphosphate(3-) + AMP + L-prolyl-tRNA(Pro) <-> L-proline + ATP + tRNA(Pro) | intracellular | 6.1.1.15 | proS [Natoc_2113] | -